Fatty acid degradation in Saccharomyces cerevisiae S288C
Subsystem of Model Exported from COBRA Toolbox (hongzhonglu/yeast_GEM_multi_omics_analysis), a genome-scale metabolic model of Saccharomyces cerevisiae S288C. It holds 23 reactions and 4 genes.

1. 3-hydroxyacyl-CoA dehydrogenase (3-oxotetradecanoyl-CoA) (r_0057)
   (S)-3-hydroxytetradecanoyl-CoA + NAD => 3-oxotetradecanoyl-CoA + H+ + NADH  (cytoplasm)
   Genes: FOX2 [YKR009C]

2. acetyl-CoA C-acetyltransferase (r_0103)
   2 acetyl-CoA <=> acetoacetyl-CoA + CoA  (cytoplasm)
   Genes: ERG10 [YPL028W]

3. acetyl-CoA C-acetyltransferase (r_0104)
   2 acetyl-CoA <=> acetoacetyl-CoA + CoA  (cytoplasm)
   Genes: ERG10 [YPL028W]

4. acyl-CoA oxidase (dodecanoyl-CoA) (r_0121)
   lauroyl-CoA + oxygen => hydrogen peroxide + trans-dodec-2-enoyl-CoA  (cytoplasm)
   Genes: POX1 [YGL205W]

5. 2-enoyl-CoA hydratase (3-hydroxydodecanoyl-CoA) (r_2249)
   H2O + trans-dodec-2-enoyl-CoA => (R)-3-hydroxylauroyl-CoA  (cytoplasm)
   Genes: FOX2 [YKR009C]

6. 3-hydroxyacyl-CoA dehydrogenase (3-oxododecanoyl-CoA) (r_2267)
   (R)-3-hydroxylauroyl-CoA + NAD => 3-oxolauroyl-CoA + H+ + NADH  (cytoplasm)
   Genes: FOX2 [YKR009C]

7. acetyl-CoA C-acyltransferase (decanoyl-CoA) (r_0107)
   3-oxolauroyl-CoA + CoA => acetyl-CoA + decanoyl-CoA  (cytoplasm)
   Genes: POT1 [YIL160C]

8. acyl-CoA oxidase (hexacosanoyl-CoA) (r_0122)
   hexacosanoyl-CoA + oxygen => hydrogen peroxide + trans-hexacos-2-enoyl-CoA  (cytoplasm)
   Genes: POX1 [YGL205W]

9. 2-enoyl-CoA hydratase (3-hydroxyhexacosanoyl-CoA) (r_2253)
   H2O + trans-hexacos-2-enoyl-CoA => (S)-3-hydroxyhexacosanoyl-CoA  (cytoplasm)
   Genes: FOX2 [YKR009C]

10. 3-hydroxyacyl-CoA dehydrogenase (3-oxohexacosanoyl-CoA) (r_2270)
   (S)-3-hydroxyhexacosanoyl-CoA + NAD => 3-oxohexacosanoyl-CoA + H+ + NADH  (cytoplasm)
   Genes: FOX2 [YKR009C]

11. acetyl-CoA C-acyltransferase (tetracosanoyl-CoA) (r_0101)
   3-oxohexacosanoyl-CoA + CoA => acetyl-CoA + tetracosanoyl-CoA  (cytoplasm)
   Genes: POT1 [YIL160C]

12. acyl-CoA oxidase (tetracosanoyl-CoA) (r_2241)
   oxygen + tetracosanoyl-CoA => hydrogen peroxide + trans-tetracos-2-enoyl-CoA  (cytoplasm)
   Genes: POX1 [YGL205W]
   Note: MetaNetX ID curated (PR #220)

13. 2-enoyl-CoA hydratase (3-hydroxytetracosanoyl-CoA) (r_2259)
   H2O + trans-tetracos-2-enoyl-CoA => (R)-3-hydroxytetracosanoyl-CoA  (cytoplasm)
   Genes: FOX2 [YKR009C]
   Note: MetaNetX ID curated (PR #220)

14. 3-hydroxyacyl-CoA dehydrogenase (3-oxotetracosanoyl-CoA) (r_2276)
   NAD + (R)-3-hydroxytetracosanoyl-CoA => H+ + NADH + 3-oxotetracosanoyl-CoA  (cytoplasm)
   Genes: FOX2 [YKR009C]

15. acetyl-CoA C-acyltransferase (docosanoyl-CoA) (r_2288)
   CoA + 3-oxotetracosanoyl-CoA => acetyl-CoA + docosanoyl-CoA  (cytoplasm)
   Genes: POT1 [YIL160C]

16. acyl-CoA oxidase (docosanoyl-CoA) (r_2240)
   oxygen + docosanoyl-CoA => hydrogen peroxide + trans-docos-2-enoyl-CoA  (cytoplasm)
   Genes: POX1 [YGL205W]

17. 2-enoyl-CoA hydratase (3-hydroxydocosanoyl-CoA) (r_2258)
   H2O + trans-docos-2-enoyl-CoA => (R)-3-hydroxydocosanoyl-CoA  (cytoplasm)
   Genes: FOX2 [YKR009C]

18. 3-hydroxyacyl-CoA dehydrogenase (3-oxodocosanoyl-CoA) (r_2275)
   NAD + (R)-3-hydroxydocosanoyl-CoA => H+ + NADH + 3-oxodocosanoyl-CoA  (cytoplasm)
   Genes: FOX2 [YKR009C]

19. acetyl-CoA C-acyltransferase (icosanoyl-CoA) (r_2287)
   CoA + 3-oxodocosanoyl-CoA => acetyl-CoA + icosanoyl-CoA  (cytoplasm)
   Genes: POT1 [YIL160C]

20. acyl-CoA oxidase (icosanoyl-CoA) (r_2239)
   oxygen + icosanoyl-CoA => hydrogen peroxide + trans-icos-2-enoyl-CoA  (cytoplasm)
   Genes: POX1 [YGL205W]

21. 2-enoyl-CoA hydratase (3-hydroxyicosanoyl-CoA) (r_2257)
   H2O + trans-icos-2-enoyl-CoA => (R)-3-hydroxyicosanoyl-CoA  (cytoplasm)
   Genes: FOX2 [YKR009C]

22. 3-hydroxyacyl-CoA dehydrogenase (3-oxoicosanoyl-CoA) (r_2274)
   NAD + (R)-3-hydroxyicosanoyl-CoA => H+ + NADH + 3-oxoicosanoyl-CoA  (cytoplasm)
   Genes: FOX2 [YKR009C]

23. acetyl-CoA C-acyltransferase (stearoyl-CoA) (r_2286)
   CoA + 3-oxoicosanoyl-CoA => acetyl-CoA + stearoyl-CoA  (cytoplasm)
   Genes: POT1 [YIL160C]